AGORA2 Helicobacter pylori P12: Terpenoid backbone biosynthesis
Organism: Helicobacter pylori P12
14 reactions and 9 genes.
Reactions are grouped by the subsystem they have in other AGORA2 strains.

1. 1-deoxy-D-xylulose 5-phosphate synthase, EC 4.1.3.37
   Glyceraldehyde 3-phosphate + H+ + Pyruvate → CO2 + 1-deoxy-D-xylulose 5-phosphate  (cytoplasm)
   Genes: 570508.6.368.peg

2. 1-deoxy-D-xylulose reductoisomerase, reversible, EC 1.1.1.267
   1-deoxy-D-xylulose 5-phosphate + H+ + NADPH ⇌ 2-C-methyl-D-erythritol 4-phosphate + NADP+  (cytoplasm)
   Genes: HPP12_RS01120 or WP_000260738.1

3. 2-C-methyl-D-erythritol 4-phosphate cytidylyltransferase, EC 2.7.7.60
   2-C-methyl-D-erythritol 4-phosphate + CTP + H+ → 4-(cytidine 5-diphospho)-2-C-methyl-D-erythritol + Diphosphate  (cytoplasm)
   Genes: HPP12_RS02190

4. 4-(cytidine 5-diphospho)-2-C-methyl-D-erythritol kinase, EC 2.7.1.148
   4-(cytidine 5-diphospho)-2-C-methyl-D-erythritol + ATP → 2-phospho-4-(cytidine 5-diphospho)-2-C-methyl-D-erythritol + ADP + H+  (cytoplasm)
   Genes: HPP12_RS07265

5. 2-C-methyl-D-erythritol 2,4-cyclodiphosphate synthase, EC 4.6.1.12
   2-phospho-4-(cytidine 5-diphospho)-2-C-methyl-D-erythritol → 2-C-methyl-D-erythritol 2,4-cyclodiphosphate + CMP  (cytoplasm)
   Genes: HPP12_RS02190

6. 2C-methyl-D-erythritol 2,4 cyclodiphosphate dehydratase, EC 1.17.7.1
   2-C-methyl-D-erythritol 2,4-cyclodiphosphate + NADH → 1-hydroxy-2-methyl-2-(E)-butenyl 4-diphosphate + H2O + NAD+  (cytoplasm)
   Genes: HPP12_RS03260

7. 1-hydroxy-2-methyl-2-(E)-butenyl 4-diphosphate reductase (dmpp), EC 1.17.1.2
   1-hydroxy-2-methyl-2-(E)-butenyl 4-diphosphate + H+ + NADH → Dimethylallyl diphosphate + H2O + NAD+  (cytoplasm)
   Genes: HPP12_RS05185 or OW489_RS07740 [WP_000403575.1]

8. 4-hydroxy-3-methylbut-2-enyl diphosphate reductase (NADP), reversible, EC 1.17.1.2
   1-hydroxy-2-methyl-2-(E)-butenyl 4-diphosphate + H+ + NADPH ⇌ Dimethylallyl diphosphate + H2O + NADP+  (cytoplasm)
   Genes: HPP12_RS05185 or OW489_RS07740 [WP_000403575.1]

9. dimethylallyl-diphosphate:leachianone-G 2-dimethylallyltransferase
   Dimethylallyl diphosphate + Leachianone G ⇌ Diphosphate + Sophoraflavanone G  (cytoplasm)
   Genes: HPP12_RS07105

10. 1-hydroxy-2-methyl-2-(E)-butenyl 4-diphosphate reductase (ipdp), EC 1.17.1.2
   1-hydroxy-2-methyl-2-(E)-butenyl 4-diphosphate + H+ + NADH → H2O + Isopentenyl diphosphate + NAD+  (cytoplasm)
   Genes: OW489_RS07740 [WP_000403575.1] or HPP12_RS05185

11. all-trans-Heptaprenyltransferase, EC 2.5.1.90
   all-trans-Heptaprenyl diphosphate + Isopentenyl diphosphate → all-trans-Octaprenyl diphosphate + Diphosphate  (cytoplasm)

12. trans-hexaprenyltranstransferase, EC 2.5.1.30
   all-trans-Hexaprenyl diphosphate + Isopentenyl diphosphate → all-trans-Heptaprenyl diphosphate + Diphosphate  (cytoplasm)

13. Hexaprenyl-pyrophosphate-synthase, EC 2.5.1.83
   Farnesyl diphosphate + 3 Isopentenyl diphosphate → all-trans-Hexaprenyl diphosphate + 3 Diphosphate  (cytoplasm)

14. isopentenyl-diphosphateNAD(P)+ oxidoreductase, EC 1.17.1.2
   1-hydroxy-2-methyl-2-(E)-butenyl 4-diphosphate + H+ + NADPH → H2O + Isopentenyl diphosphate + NADP+  (cytoplasm)
   Genes: HPP12_RS05185 or OW489_RS07740 [WP_000403575.1]